Glycolysis / Gluconeogenesis in Pseudomonas putida KT2440
Subsystem of m9-EX_glc_e:7.44Context_Model (extrevaro/e-merlin), a genome-scale metabolic model of Pseudomonas putida KT2440. It holds 13 reactions and 20 genes.
The model file names no subsystems; reactions are grouped by the subsystem or pathway that their identifiers have in BiGG, VMH, KEGG or MetaCyc, so a group may be only a fragment of its pathway.

1. Enolase, EC 4.2.1.11
   D-Glycerate 2-phosphate <=> H2O + Phosphoenolpyruvate  (cytosol)
   Genes: PP_1612

2. Pyruvate kinase, EC 2.7.1.40
   ADP C10H12N5O10P2 + H+ + Phosphoenolpyruvate => ATP C10H12N5O13P3 + Pyruvate  (cytosol)
   Genes: PP_1362 or PP_4301

3. Pyruvate dehydrogenase, EC 1.2.1, 1.2.1.51, 1.2.4.1
   CoA + NAD+ + Pyruvate => Acetyl-CoA + CO2 + NADH  (cytosol)
   Genes: (PP_0338 and PP_0339 and PP_4187) or (PP_0338 and PP_0339 and PP_5366)

4. Phosphoenolpyruvate synthase, EC 2.7.9.2
   ATP C10H12N5O13P3 + H2O + Pyruvate => AMP C10H12N5O7P + 2 H+ + Phosphate + Phosphoenolpyruvate  (cytosol)
   Genes: PP_2082

5. Fructose-bisphosphate aldolase, EC 4.1.2.13
   D-Fructose 1,6-bisphosphate <=> Glyceraldehyde 3-phosphate + Dihydroxyacetone phosphate  (cytosol)
   Genes: PP_4960

6. Triose-phosphate isomerase, EC 5.3.1.1
   Dihydroxyacetone phosphate <=> Glyceraldehyde 3-phosphate  (cytosol)
   Genes: PP_4715

7. Glyceraldehyde-3-phosphate dehydrogenase, EC 1.2.1.12, 1.2.1.59
   Glyceraldehyde 3-phosphate + NAD+ + Phosphate <=> 3-Phospho-D-glyceroyl phosphate + H+ + NADH  (cytosol)
   Genes: PP_1009 or PP_2149

8. Phosphoglycerate kinase, EC 2.7.2.3
   3-Phospho-D-glycerate + ATP C10H12N5O13P3 <=> 3-Phospho-D-glyceroyl phosphate + ADP C10H12N5O10P2  (cytosol)
   Genes: PP_4963

9. Glyceraldehyde-3-phosphate dehydrogenase (NAD(P)+) (phosphorylating), EC 1.2.1.13, 1.2.1.59
   3-Phospho-D-glyceroyl phosphate + H+ + NADPH <=> Glyceraldehyde 3-phosphate + NADP+ + Phosphate  (cytosol)
   Genes: PP_0665 or PP_3443

10. Fructose-bisphosphatase, EC 3.1.3.11
   D-Fructose 1,6-bisphosphate + H2O => D-Fructose 6-phosphate + Phosphate  (cytosol)
   Genes: PP_5040

11. Glucose-6-phosphate isomerase, EC 5.3.1.9
   D-Glucose 6-phosphate <=> D-Fructose 6-phosphate  (cytosol)
   Genes: PP_1808 or PP_4701

12. Hexokinase (D-glucose:ATP), EC 2.7.1.1, 2.7.1.2
   ATP C10H12N5O13P3 + D-Glucose => ADP C10H12N5O10P2 + D-Glucose 6-phosphate + H+  (cytosol)
   Genes: PP_1011

13. Phosphoglycerate mutase, EC 5.4.2.1, 5.4.2.11, 5.4.2.12
   D-Glycerate 2-phosphate <=> 3-Phospho-D-glycerate  (cytosol)
   Genes: PP_5056

Genes: PP_1612, PP_4960, PP_5040, PP_1009, PP_2149, PP_1011, PP_0338, PP_0339, PP_4187, PP_5366, PP_1808, PP_4701, PP_4963, PP_5056, PP_2082, PP_1362, PP_4301, PP_4715, PP_0665, PP_3443